AGORA2 Bacillus atrophaeus UCMB 5137: Beta-alanine metabolism
Organism: Bacillus atrophaeus UCMB 5137
10 reactions and 24 genes.

- 3-hydroxypropanoyl-CoA(4-) + H2O => 3-hydroxypropionate + CoA + H+ in the cytosol. 3-Hydroxyisobutyryl-Coenzyme A Hydrolase (EC 3.1.2.4), encoded by D068_RS03400 or WP_010788155.1 or D068_RS03395.
- 4-Aminobutanal + H2O + NAD+ => 4-Aminobutanoate + 2 H+ + NADH in the cytosol. Aminobutyraldehyde Dehydrogenase (EC 1.2.1.-, 1.2.1.19, 1.2.1.3), encoded by (D068_RS08105 or D068_RS18715 or WP_010790469.1 or WP_010787910.1 or D068_RS02210 or WP_010790279.1 or D068_RS17760) or (WP_010788639.1 or D068_RS06600).
- 4-Aminobutanal + H2O + NADP+ <=> 4-Aminobutanoate + 2 H+ + NADPH in the cytosol. 4-Aminobutyraldehyde:nad[c]+ oxidoreductase (EC 1.2.1.3), encoded by WP_010790469.1 or WP_010787910.1 or D068_RS02210 or WP_010790279.1 or D068_RS17760 or D068_RS08105 or D068_RS18715.
- L-aspartate + H+ => beta-alanine + CO2 in the cytosol. Aspartate 1-Decarboxylase (EC 4.1.1.11, 4.1.1.15), encoded by (WP_003325636.1 or D068_RS08785) or (WP_010788491.1 or D068_RS05550).
- beta-alanine + Pyruvate <=> L-alanine + 3-oxopropanoate in the cytosol. B-alanine-pyruvate aminotransferase (EC 2.6.1.18), encoded by WP_003327785.1.
- Anserine + H2O <=> 3-Methylhistidine + beta-alanine in the cytosol. beta-Alanyl-N(pai)-methyl-L-histidine hydrolase, encoded by WP_010789187.1.
- beta-Alanopine + H2O + NAD+ <=> beta-alanine + H+ + NADH + Pyruvate in the cytosol. N-(D-1-carboxyethyl)-beta-alanine:NAD+ oxidoreductase(beta-alanine-forming), encoded by D068_RS08495 or WP_010790224.1.
- H2O + N-Acetyl-beta-alanine <=> Acetate + beta-alanine in the cytosol. N-Acetyl-beta-alanine amidohydrolase, encoded by D068_RS16305 or WP_010790051.1.
- beta-Alanyl-CoA <=> H+ + Ammonium + acryloyl-CoA(4-) in the cytosol. beta-Alanyl-CoA cmmonia-lyase, encoded by argH [WP_010789479.1] or D068_RS12960.
- beta-Aminopropion aldehyde + H2O + NAD+ => beta-alanine + 2 H+ + NADH in the cytosol. Beta-Aminopropion Aldehyde:NAD+ Oxidoreductase, encoded by WP_010790469.1 or WP_010787910.1 or WP_010790279.1 or D068_RS02210 or D068_RS17760 or D068_RS08105 or D068_RS18715.